GCA_000742135.1 (dienerlab/2026_strain_course): S-methyl-5'-thioadenosine degradation I
Organism: an organism or community that the file does not name
6 reactions and 2 genes.

reaction | equation | compartment | EC | gene rule | PMID
rxn00143_c0: S-Adenosyl-L-homocysteine homocysteinylribohydrolase | H2O + S-Adenosyl-homocysteine ⇌ Adenine + S-Ribosylhomocysteine | cytosol | 3.2.2.9 | KN046818_1_631 | -
rxn01021_c0: Methylthioadenosine methylthioribohydrolase | H2O + 5-Methylthioadenosine ⇌ Adenine + 5-Methylthio-D-ribose | cytosol | 3.2.2.9 | KN046818_1_631 | -
rxn08013_c0: 5'-deoxyadenosine nuclosidase | H2O + 5'-Deoxyadenosine ⇌ Adenine + 5'-deoxyribose | cytosol | 3.2.2.9 | KN046818_1_631 | -
rxn13649_c0: 5'-deoxyadenosine nuclosidase | H2O + 5'-Deoxyadenosine ⇌ Adenine + 5-Deoxy-D-ribose | cytosol | 3.2.2.9 | KN046818_1_631 | -
rxn90084_c0: S-methyl-5-thioribose kinase | ATP + 5'-deoxyribose → H+ + ADP + 5-Deoxyribose-1-phosphate | cytosol | 2.7.1.100 | KN046818_1_1113 | -
rxn02894_c0: ATP:S5-methyl-5-thio-D-ribose 1-phosphotransferase | ATP + 5-Methylthio-D-ribose → H+ + ADP + methylthioribose-1-phosphate | cytosol | 2.7.1.100 | KN046818_1_1113 | -